De Novo Triacylglycerol Biosynthesis TG(i-21:0/15:0/a-13:0) (SMP0111334, PW112377)

Organism: Bos taurus
Category: Metabolic

Reactions and transport
1. NADH + Dihydroxyacetone phosphate + Hydrogen Ion => NAD + Glycerol 3-phosphate; catalyst: Glycerol-3-phosphate dehydrogenase [NAD(+)], cytoplasmic (GPD1)
2. Isoheneicosanoyl-CoA + Glycerol 3-phosphate => Coenzyme A + LPA(i-21:0/0:0); catalyst: Dihydroxyacetone phosphate acyltransferase (GNPAT)
3. Transport: LPA(i-21:0/0:0) [Mitochondrial Outer Membrane] => LPA(i-21:0/0:0) [Endoplasmic Reticulum Membrane]
4. LPA(i-21:0/0:0) + Pentadecanoyl-CoA => Coenzyme A + PA(i-21:0/15:0); catalyst: 1-acyl-sn-glycerol-3-phosphate acyltransferase alpha (AGPAT1)
5. Water + PA(i-21:0/15:0) => DG(i-21:0/15:0/0:0) + Phosphate; catalyst: Lipin 1 (LPIN1)
6. Anteisotridecanoyl-CoA + DG(i-21:0/15:0/0:0) => Coenzyme A + TG(i-21:0/15:0/a-13:0); catalyst: Diacylglycerol O-acyltransferase 1 (DGAT1)

Linked pathways
Glycolysis via Dihydroxyacetone phosphate

Proteins
Glycerol-3-phosphate dehydrogenase [NAD(+)], cytoplasmic (GPD1, Q5EA88); Dihydroxyacetone phosphate acyltransferase (GNPAT, A4IF87); Lipin 1 (LPIN1, E1BPE8); Diacylglycerol O-acyltransferase 1 (DGAT1, Q8MK44); 1-acyl-sn-glycerol-3-phosphate acyltransferase alpha (AGPAT1, Q95JH2)

Metabolites
Anteisotridecanoyl-CoA; Coenzyme A; DG(i-21:0/15:0/0:0); Dihydroxyacetone phosphate; Glycerol 3-phosphate; Hydrogen Ion; Isoheneicosanoyl-CoA; LPA(i-21:0/0:0); NAD; NADH; PA(i-21:0/15:0); Pentadecanoyl-CoA; Phosphate; TG(i-21:0/15:0/a-13:0); Water

Description
A triglyceride (TG, triacylglycerol, TAG, or triacylglyceride) is an ester derived from glycerol and three fatty acids. Triglycerides are the main constituents of body fat in humans and other animals, as well as vegetable fat. They are also present in the blood to enable the bidirectional transference of adipose fat and blood glucose from the liver, and are a major component of human skin oils (Wikipedia). De novo biosynthesis of triglycerides is also known as the phosphatidic acid pathway, and it is mainly associated with the liver and adipose tissue. All membrane-localized enzymes are coloured dark green in the image. First, dihydroxyacetone phosphate (or glycerone phosphate) from glycolysis is used by the cytosolic enzyme glycerol-3-phosphate dehydrogenase [NAD(+)] to synthesize sn-glycerol 3-phosphate. Second, the mitochondrial outer membrane enzyme glycerol-3-phosphate acyltransferase esterifies an acyl-group to the sn-1 position of sn-glycerol 3-phosphate to form 1-acyl-sn-glycerol 3-phosphate (lysophosphatidic acid or LPA). The next three steps are localized to the endoplasmic reticulum membrane. The enzyme 1-acyl-sn-glycerol-3-phosphate acyltransferase converts LPA into phosphatidic acid (1,2-diacyl-sn-glycerol 3-phosphate) by esterifying an acyl-group to the sn-2 position of the glycerol backbone. Next, magnesium-dependent phosphatidate phosphatase catalyzes the conversion of phosphatidic acid into diacylglycerol. Last, the enzyme diacylglycerol O-acyltransferase synthesizes triacylglycerol from diacylglycerol and a fatty acyl-CoA.